rk_A_aegypti (natJimenez/eukaryo_methods): Terpenoid backbone biosynthesis
Organism: an organism or community that the file does not name
13 reactions and 39 genes.
The model file names no subsystems; reactions are grouped by the subsystem or pathway that their identifiers have in BiGG, VMH, KEGG or MetaCyc, so a group may be only a fragment of its pathway.

reaction | equation | compartment | EC | gene rule | PMID
(R)-Mevalonate:NADP+ oxidoreductase (CoA acylating) | 2 NADP+ + CoA + (R)-Mevalonate <-> 2 NADPH + 2 H+ + (S)-3-Hydroxy-3-methylglutaryl-CoA | system | 1.1.1.34 | XP_001659923.1 | -
ATP:(R)-mevalonate 5-phosphotransferase | ATP + (R)-Mevalonate <-> ADP + (R)-5-Phosphomevalonate | system | 2.7.1.36 | XP_001657825.1 or XP_021703530.1 | -
ATP:(R)-5-phosphomevalonate phosphotransferase | ATP + (R)-5-Phosphomevalonate <-> ADP + (R)-5-Diphosphomevalonate | system | 2.7.4.2 | XP_001664006.1 or XP_021695106.1 | -
ATP:(R)-5-diphosphomevalonate carboxy-lyase (adding ATP; isopentenyl-diphosphate-forming); | ATP + (R)-5-Diphosphomevalonate <-> ADP + Orthophosphate + CO2 + Isopentenyl diphosphate | system | 4.1.1.33 | XP_001648384.2 | -
isopentenyl-diphosphate Delta3-Delta2-isomerase | Isopentenyl diphosphate <-> Dimethylallyl diphosphate | system | 5.3.3.2 | XP_001657533.1 | -
Dimethylallyl-diphosphate:isopentenyl-diphosphate dimethylallyltranstransferase | Isopentenyl diphosphate + Dimethylallyl diphosphate <-> Diphosphate + Geranyl diphosphate | system | 2.5.1.1 | XP_001663796.1 or XP_001650014.1 or XP_021696881.1 or XP_021696882.1 or XP_021696883.1 or XP_001651688.2 | -
Geranyl-diphosphate:isopentenyl-diphosphate geranyltrans-transferase | Isopentenyl diphosphate + Geranyl diphosphate <-> Diphosphate + trans,trans-Farnesyl diphosphate | system | 2.5.1.10 | XP_001663796.1 or XP_001650014.1 or XP_021696881.1 or XP_021696882.1 or XP_021696883.1 or XP_001651688.2 | -
trans,trans-Farnesyl-diphosphate:isopentenyl-diphosphate farnesyltranstransferase | Isopentenyl diphosphate + trans,trans-Farnesyl diphosphate <-> Diphosphate + Geranylgeranyl diphosphate | system | 2.5.1.29 | XP_001650014.1 or XP_021696881.1 or XP_021696882.1 or XP_021696883.1 or XP_001651688.2 | -
(2E,6E)-farnesyl-diphosphate:isopentenyl-diphosphate farnesyltranstransferase (adding 7 isopentenyl units) | 7 Isopentenyl diphosphate + trans,trans-Farnesyl diphosphate <-> 7 Diphosphate + all-trans-Decaprenyl diphosphate | system | 2.5.1.91 | XP_021694884.1 or XP_021694885.1 or XP_021694886.1 or XP_001660253.2 or XP_021696270.1 or XP_001660255.2 | -
farnesyl-diphosphate:protein-cysteine farnesyltransferase | trans,trans-Farnesyl diphosphate + Protein-cysteine <-> Diphosphate + S-Farnesyl protein | system | 2.5.1.58 | XP_001649963.1 or XP_001653055.1 or XP_001660375.1 or XP_021706173.1 | -
CAAX protease | H2O + S-Farnesyl protein <-> Peptide + Protein C-terminal S-farnesyl-L-cysteine | system | 3.4.22.-, 3.4.24.84 | XP_001659506.1 or XP_001650063.2 | -
S-Adenosyl-L-methionine:protein-C-terminal-S-farnesyl-L-cysteine O-methyltransferase | S-Adenosyl-L-methionine + Protein C-terminal S-farnesyl-L-cysteine <-> S-Adenosyl-L-homocysteine + Protein C-terminal S-farnesyl-L-cysteine methyl ester | system | 2.1.1.100 | XP_021706343.1 | -
2-trans,6-trans-farnesol:NADP+ 1-oxidoreductase | NADP+ + (2E,6E)-Farnesol <-> NADPH + H+ + 2-trans,6-trans-Farnesal | system | 1.1.1.216 | XP_001661001.2 or XP_011492953.2 or XP_021708435.1 or XP_021708437.1 or XP_011492952.2 or XP_011492954.2 or XP_011493633.2 or XP_001659308.2 or XP_001661002.2 or XP_001660615.1 or XP_021711830.1 or XP_001653943.1 or XP_001656527.2 | -